495.31 (emmamglass/Bacterial_Pathogens_GENRE_Database): Methane metabolism
Organism: Neisseria elongata
9 reactions and 8 genes.
The model file names no subsystems; reactions are grouped by the subsystem or pathway that their identifiers have in BiGG, VMH, KEGG or MetaCyc, so a group may be only a fragment of its pathway.
Gene identifiers with a prefix, such as mmh:Mmah_0952, appear to be sequence matches in KEGG and can belong to other species.

1. Formylmethanofuran:(acceptor) oxidoreductase (rxn06294_c), EC 1.2.99.5
   Formylmethanofuran + H2O + A <-> Methanofuran + CO2 + AH2  (cytosol)
   Genes: mmh:Mmah_0952 or afu:AF_0433

2. rxn07849 (rxn07849_c), EC 1.2.99.5
   H2O + Formylmethanofuran <-> Formate + Methanofuran  (cytosol)
   Genes: mmh:Mmah_0952 or afu:AF_0433

3. Formate dehydrogenase (NADP+) (rxn33750_c), EC 1.17.1.10, 1.2.1.43
   NADP + Formate -> NADPH + CO2  (cytosol)
   Genes: geb:GM18_3695

4. 5,10-methylenetetrahydromethanopterin:glycine hydroxymethyltransferase (rxn15964_c), EC 2.1.2.-, 2.1.2.1
   H4MPT + L-Serine <-> 5,10-Methylenetetrahydromethanopterin + H2O + Glycine  (cytosol)
   Genes: nel:NELON_09740

5. L-glutamate:coenzyme F420-0 ligase (GDP-forming) (rxn16236_c), EC 6.3.2.31
   10-[(2S,3S,4R)-5-{[(1S)-1-carboxylatoethyl phosphonato]oxy}-2,3,4-trihydroxypentyl]-8-hydroxy- 2,4-dioxo-2H,3H,4H,10H-pyrimido[4,5-b]quinolin-3-ide + L-Glutamate + GTP -> Coenzyme F420-1 + Phosphate + GDP + H+  (cytosol)
   Genes: nal:B005_0946

6. L-glutamate:coenzyme F420-1 ligase (GDP-forming) (rxn16237_c), EC 6.3.2.34
   Coenzyme F420-1 + L-Glutamate + GTP -> Coenzyme F420 + Phosphate + GDP + H+  (cytosol)
   Genes: nal:B005_0946

7. Fructose-Bisphosphate Aldolase, Putative (rxn31335_c), EC 4.1.2.13
   Glycerone-phosphate + Glyceraldehyde3-phosphate <-> D-fructose-1,6-bisphosphate  (cytosol)
   Genes: nel:NELON_01330

8. Fructose-1,6-Bisphosphatase, Putative / D-Fructose-1,6-Bisphosphate 1-Phosphohydrolase, Putative / Fbpase, Putative (rxn31218_c), EC 3.1.3.11
   D-fructose-1,6-bisphosphate + H2O <-> D-fructose-6-phosphate + Phosphate  (cytosol)
   Genes: nel:NELON_07480

9. S-(Hydroxymethyl)Glutathione Synthase (rxn32015_c), EC 4.4.1.22
   GSH + Formaldehyde <-> S-(Hydroxymethyl)glutathione  (cytosol)
   Genes: pll:I858_008940

Genes: nel:NELON_07480, mmh:Mmah_0952, afu:AF_0433, nel:NELON_09740, nal:B005_0946, nel:NELON_01330, pll:I858_008940, geb:GM18_3695